Reactions with no subsystem in Meiothermus ruber (strain ATCC 35948 / DSM 1279 / VKM B-1258 / 21) (part 2 of 5)
Subsystem of Path2Models BMID000000140705, a genome-scale metabolic model of Meiothermus ruber (strain ATCC 35948 / DSM 1279 / VKM B-1258 / 21). It holds 649 reactions and 430 genes.

- CO(2) + a 3-oxo-decanoyl-[acp] + holo-[acyl-carrier protein] ⇌ an octanoyl-[acp] + a malonyl-[acp] in the intracellular. MNXR37882_i (EC 2.3.1.41), no gene assigned.
- CO(2) + an acetoacetyl-[acp] + holo-[acyl-carrier protein] ⇌ acetyl-[acyl-carrier protein] + a malonyl-[acp] in the intracellular. MNXR47463_i (EC 2.3.1.41), encoded by MetaCyc_GI6U_687_MONOMER.
- CO(2) + a 3-oxoacyl-[acp] + holo-[acyl-carrier protein] ⇌ a 2,3,4-saturated fatty acyl-[acp] + a malonyl-[acp] in the intracellular. MNXR36837_i (EC 2.3.1.41), encoded by MetaCyc_GI6U_687_MONOMER.
- a 1,2-diacylglycerol-3-phosphate + holo-[acyl-carrier protein] ⇌ 1-acyl-sn-glycerol 3-phosphate + a 2,3,4-saturated fatty acyl-[acp] in the intracellular. MNXR63931_i (EC 2.3.1.51), no gene assigned.
- a 1,2-diacylglycerol-3-phosphate + holo-[acyl-carrier protein] ⇌ 1-acyl-sn-glycerol 3-phosphate + acyl-[acyl-carrier protein] in the intracellular. acyl-ACP:1-acyl-sn-glycerol-3-phosphate 2-O-acyltransferase (EC 2.3.1.51), encoded by MetaCyc_GI6U_180_MONOMER.
- H(+) + NADH(2-) + a trans-2-enoyl-[acyl-carrier protein] ⇌ NAD(+) + acyl-[acyl-carrier protein] in the intracellular. acyl-[acyl-carrier-protein]:NAD+ oxidoreductase (EC 1.3.1.9), encoded by MetaCyc_GI6U_270_MONOMER.
- H(+) + NADH(2-) + propanoyl-CoA ⇌ CoA + NAD(+) + propanal in the intracellular. MNXR62675_i (EC 1.2.1.-), no gene assigned.
- H(+) + NADH(2-) + 3,24-dioxocholest-4-en-26-oyl-CoA ⇌ NAD(+) + 24-hydroxy-3-oxocholest-4-en-26-oyl-CoA in the intracellular. MNXR22320_i (EC 1.1.1.35), encoded by MetaCyc_GI6U_1502_MONOMER.
- H(+) + NADH(2-) + 3,22-dioxochol-4-en-24-oyl-CoA ⇌ NAD(+) + 22-hydroxy-3-oxochol-4-en-24-oyl-CoA in the intracellular. MNXR22324_i (EC 1.1.1.35), encoded by MetaCyc_GI6U_1502_MONOMER.
- H(+) + NADH(2-) + acetoacetyl-CoA ⇌ (S)-3-hydroxybutanoyl-CoA(4-) + NAD(+) in the intracellular. MNXR62429_i (EC 1.1.1.35), encoded by MetaCyc_GI6U_1502_MONOMER.
- H(+) + NADPH + acetoacetyl-CoA ⇌ (S)-3-hydroxybutanoyl-CoA(4-) + NADP(+) in the intracellular. MNXR61626_i (EC 1.1.1.157), encoded by MetaCyc_GI6U_430_MONOMER or MetaCyc_GI6U_1360_MONOMER.
- H(+) + a cis,cis-delta17,29-3-oxo-C48:2-[acp] + NADPH ⇌ a cis,cis-delta17,29-3-hydroxyC48:2-[acp] + NADP(+) in the intracellular. MNXR64079_i (EC 1.1.1.100), encoded by MetaCyc_GI6U_676_MONOMER or MetaCyc_GI6U_2606_MONOMER.
- H(+) + a 3-oxo-glutaryl-[acp] methyl ester + NADPH ⇌ a 3R-hydroxyglutaryl-[acp] methyl ester + NADP(+) in the intracellular. MNXR21506_i (EC 1.1.1.100), no gene assigned.
- H(+) + a 3-oxo-petroslinoyl-[acp] + NADPH ⇌ a (R)-3-hydroxypetroselinoyl-[acp] + NADP(+) in the intracellular. MNXR23888_i (EC 1.1.1.100), no gene assigned.
- a petrosel-2-enoyl-[acp] + H2O ⇌ a (R)-3-hydroxypetroselinoyl-[acp] in the intracellular. MNXR23889_i (EC 4.2.1.-), no gene assigned.
- H(+) + a cis-delta13-3-oxo-C32:1-[acp] + NADPH ⇌ a cis-delta13-3-hydroxyC32:1-[acp] + NADP(+) in the intracellular. MNXR64039_i (EC 1.1.1.100), no gene assigned.
- H(+) + a cis-delta15-3-oxo-C34:1-[acp] + NADPH ⇌ a cis-delta15-3-hydroxyC34:1-[acp] + NADP(+) in the intracellular. MNXR64051_i (EC 1.1.1.100), no gene assigned.
- H(+) + a cis,cis-delta19,37-3-oxo-C56:2-[acp] + NADPH ⇌ a cis,cis-delta19,37-3-hydroxy-C56:2-[acp] + NADP(+) in the intracellular. MNXR64059_i (EC 1.1.1.100), encoded by MetaCyc_GI6U_676_MONOMER or MetaCyc_GI6U_2606_MONOMER.
- H(+) + a cis,cis-delta15,27-3-oxo-C46:2-[acp] + NADPH ⇌ a cis,cis-delta15,27-3-hydroxyC46:2-[acp] + NADP(+) in the intracellular. MNXR64065_i (EC 1.1.1.100), encoded by MetaCyc_GI6U_676_MONOMER or MetaCyc_GI6U_2606_MONOMER.
- H(+) + a cis,cis-delta9,27-3-oxo-C46:2-[acp] + NADPH ⇌ a cis,cis-delta9,27-3-hydroxyC46:2-[acp] + NADP(+) in the intracellular. MNXR64073_i (EC 1.1.1.100), encoded by MetaCyc_GI6U_676_MONOMER or MetaCyc_GI6U_2606_MONOMER.
- H(+) + a cis-delta7-3-oxo-C26:1-[acp] + NADPH ⇌ a cis-delta7-3-hydroxyC26:1-[acp] + NADP(+) in the intracellular. MNXR64052_i (EC 1.1.1.100), no gene assigned.
- H(+) + NADPH + a 3-oxo-myristoyl-[acp] ⇌ NADP(+) + an (3R)-3-hydroxymyristoyl-[acp] in the intracellular. MNXR23878_i (EC 1.1.1.100), no gene assigned.
- UDP-N-acetyl-alpha-D-glucosamine(2-) + an (3R)-3-hydroxymyristoyl-[acp] ⇌ UDP-3-O-[(3R)-3-hydroxytetradecanoyl]-N-acetyl-alpha-D-glucosamine + holo-[acyl-carrier protein] in the intracellular. MNXR38095_i (EC 2.3.1.129), encoded by MetaCyc_GI6U_2811_MONOMER.
- a cis-Δ3-decenoyl-[acp] + a malonyl-[acp] ⇌ a 3-oxo-cis-Δ5-dodecenoyl-[acp] + CO(2) + holo-[acyl-carrier protein] in the intracellular. MNXR37931_i, encoded by MetaCyc_GI6U_687_MONOMER.
- H(+) + a 3-oxo-cis-Δ5-dodecenoyl-[acp] + NADPH ⇌ a 3R-hydroxy cis Δ5-dodecenoyl-[acp] + NADP(+) in the intracellular. MNXR24130_i (EC 1.1.1.100), encoded by MetaCyc_GI6U_676_MONOMER or MetaCyc_GI6U_2606_MONOMER.
- a trans-Δ3-cis-Δ5-dodecenoyl-[acp] + H2O ⇌ a 3R-hydroxy cis Δ5-dodecenoyl-[acp] in the intracellular. MNXR24131_i (EC 4.2.1.59), no gene assigned.
- H(+) + NADPH + precorrin-6A ⇌ NADP(+) + precorrin-6B in the intracellular. MNXR32099_i (EC 1.3.1.54), no gene assigned.
- H(+) + a cis,cis-delta13,31-3-oxo-C50:2-[acp] + NADPH ⇌ a cis,cis-delta13,31-3-hydroxy C50:2-[acp] + NADP(+) in the intracellular. MNXR64011_i (EC 1.1.1.100), encoded by MetaCyc_GI6U_676_MONOMER or MetaCyc_GI6U_2606_MONOMER.
- H(+) + NADPH + a 3-oxo-octanoyl-[acp] ⇌ a (R)-3-hydroxyoctanoyl-[acp] + NADP(+) in the intracellular. MNXR23868_i (EC 1.1.1.100), no gene assigned.
- H2O + a trans oct-2-enoyl-[acp] ⇌ a (R)-3-hydroxyoctanoyl-[acp] in the intracellular. MNXR20007_i (EC 4.2.1.59), no gene assigned.
- H(+) + a cis,cis-delta9,21-3-oxo-C40:2-[acp] + NADPH ⇌ a cis,cis-delta9,21-3-hydroxyC40:2-[acp] + NADP(+) in the intracellular. MNXR64037_i (EC 1.1.1.100), encoded by MetaCyc_GI6U_676_MONOMER or MetaCyc_GI6U_2606_MONOMER.
- H(+) + NADPH + a 3-oxo-decanoyl-[acp] ⇌ NADP(+) + an (R)-3-hydroxydecanoyl-[acp] in the intracellular. MNXR23871_i (EC 1.1.1.100), no gene assigned.
- H2O + a trans-Δ2-decenoyl-[acp] ⇌ an (R)-3-hydroxydecanoyl-[acp] in the intracellular. MNXR20342_i (EC 4.2.1.59), no gene assigned.
- H(+) + a cis,cis-delta17,35-3-oxo-C54:2-[acp] + NADPH ⇌ a cis,cis-delta17,35-3-hydroxyC54:2-[acp] + NADP(+) in the intracellular. MNXR64025_i (EC 1.1.1.100), encoded by MetaCyc_GI6U_676_MONOMER or MetaCyc_GI6U_2606_MONOMER.
- H(+) + a cis,cis-delta5,17-3-oxo-C36:2-[acp] + NADPH ⇌ a cis,cis-delta5,17-3-hydroxyC36:2[acp] + NADP(+) in the intracellular. MNXR64058_i (EC 1.1.1.100), encoded by MetaCyc_GI6U_676_MONOMER or MetaCyc_GI6U_2606_MONOMER.
- H(+) + NADPH + a 3-oxo-dodecanoyl-[acp] ⇌ a (R)-3-hydroxydodecanoyl-[acp] + NADP(+) in the intracellular. MNXR23874_i (EC 1.1.1.100), no gene assigned.
- H2O + a trans dodec-2-enoyl-[acp] ⇌ a (R)-3-hydroxydodecanoyl-[acp] in the intracellular. MNXR23875_i (EC 4.2.1.59), no gene assigned.
- H(+) + a cis,cis-delta11,23-3-oxo-C42:2-[acp] + NADPH ⇌ a cis,cis-delta11,23-3-hydroxyC42:2-[acp] + NADP(+) in the intracellular. MNXR64075_i (EC 1.1.1.100), encoded by MetaCyc_GI6U_676_MONOMER or MetaCyc_GI6U_2606_MONOMER.
- H(+) + cobalt-precorrin-6A + NADPH ⇌ cobalt-precorrin-6B + NADP(+) in the intracellular. MNXR1262_i, no gene assigned.
- H(+) + S-adenosyl-L-homocysteine + cobalt-precorrin-7 ⇌ S-adenosyl-L-methionine + cobalt-precorrin-6B in the intracellular. MNXR17541_i (EC 2.1.1.-), no gene assigned.
- 2 H(+) + S-adenosyl-L-homocysteine + cobalt-precorrin-6A ⇌ S-adenosyl-L-methionine + cobalt-precorrin-5B in the intracellular. MNXR9218_i (EC 2.1.1.195), no gene assigned.
- H2O + cobalt-precorrin-5A ⇌ H(+) + cobalt-precorrin-5B + acetaldehyde in the intracellular. MNXR9226_i (EC 3.7.1.12), no gene assigned.
- nitroethane + dioxygen ⇌ nitrite + acetaldehyde + MNXM9214_i in the intracellular. MNXR19333_i (EC 1.13.12.16), encoded by MetaCyc_GI6U_2682_MONOMER or MetaCyc_GI6U_2993_MONOMER.
- 4-fluoro-L-threonine zwitterion + acetaldehyde ⇌ L-threonine zwitterion + fluoroacetaldehyde in the intracellular. fluoroacetaldehyde:L-threonine aldehydetransferase (EC 2.2.1.8), no gene assigned.
- H2O + fluoroacetaldehyde + NAD(+) ⇌ 2 H(+) + NADH(2-) + fluoroacetate in the intracellular. fluoroacetaldehyde:NAD+ oxidoreductase (EC 1.2.1.69), no gene assigned.
- H(+) + NADH(2-) + 3-[(3aS,4S,5R,7aS)-5-hydroxy-7a-methyl-1-oxo-octahydro-1H-inden-4-yl]-3-oxopropanoyl-CoA ⇌ NAD(+) + 3-[(3aS,4S,5R,7aS)-5-hydroxy-7a-methyl-1-oxo-octahydro-1H-inden-4-yl]-3-hydroxypropanoyl-CoA in the intracellular. MNXR22345_i (EC 1.1.1.35), encoded by MetaCyc_GI6U_1502_MONOMER.
- H2O + (2E)-3-[(3aS,4S,5R,7aS)-5-hydroxy-7a-methyl-1-oxo-octahydro-1H-inden-4-yl]prop-2-enoyl-CoA ⇌ 3-[(3aS,4S,5R,7aS)-5-hydroxy-7a-methyl-1-oxo-octahydro-1H-inden-4-yl]-3-hydroxypropanoyl-CoA in the intracellular. MNXR22344_i (EC 4.2.1.-), no gene assigned.
- H(+) + NADH(2-) + 4-hydroxybenzoyl-acetyl-CoA ⇌ 3-(4-hydroxyphenyl)-3-hydroxy-propionyl-CoA + NAD(+) in the intracellular. MNXR21331_i (EC 1.1.1.35), encoded by MetaCyc_GI6U_1502_MONOMER.
- H2O + 4-coumaroyl-CoA ⇌ 3-(4-hydroxyphenyl)-3-hydroxy-propionyl-CoA in the intracellular. MNXR21330_i (EC 4.2.1.17), encoded by MetaCyc_GI6U_1246_MONOMER or MetaCyc_GI6U_1838_MONOMER or MetaCyc_GI6U_1839_MONOMER or MetaCyc_GI6U_2158_MONOMER or MetaCyc_GI6U_2797_MONOMER.
- H(+) + NADH(2-) + 3-oxohexanoyl-CoA ⇌ (S)-3-hydroxyhexanoyl-CoA + NAD(+) in the intracellular. MNXR62629_i (EC 1.1.1.35), encoded by MetaCyc_GI6U_1502_MONOMER.
- H(+) + NADH(2-) + 3-oxodecanoyl-CoA ⇌ (S)-3-hydroxydecanoyl-CoA + NAD(+) in the intracellular. MNXR62610_i (EC 1.1.1.35), encoded by MetaCyc_GI6U_1502_MONOMER.
- H(+) + NADH(2-) + 3-oxo-fatty acyl-CoA(4-) ⇌ a (3S)-3-hydroxyacyl-CoA + NAD(+) in the intracellular. MNXR61444_i (EC 1.1.1.211, 1.1.1.35), encoded by MetaCyc_GI6U_1502_MONOMER.
- H2O + a trans-2-enoyl-CoA ⇌ a (3S)-3-hydroxyacyl-CoA in the intracellular. MNXR20333_i (EC 4.2.1.17, 4.2.1.74), encoded by MetaCyc_GI6U_1246_MONOMER or MetaCyc_GI6U_1838_MONOMER or MetaCyc_GI6U_1839_MONOMER or MetaCyc_GI6U_2158_MONOMER or MetaCyc_GI6U_2797_MONOMER.
- H(+) + NADH(2-) + bicarbonate + propanoyl-CoA ⇌ CoA + H2O + 2-methyl-3-oxopropanoate + NAD(+) in the intracellular. MNXR61460_i (EC 1.2.1.27), encoded by MetaCyc_GI6U_757_MONOMER.
- H(+) + NADH(2-) + bicarbonate + propanoyl-CoA ⇌ CoA + H2O + NAD(+) + (S)-methylmalonate semialdehyde in the intracellular. MNXR62331_i (EC 1.2.1.27), no gene assigned.
- (R)-methylmalonate-semialdehyde ⇌ (S)-methylmalonate semialdehyde in the intracellular. RXN-14056, no gene assigned.
- H(+) + NADH(2-) + D-tagaturonate ⇌ D-altronate + NAD(+) in the intracellular. MNXR4977_i (EC 1.1.1.58), no gene assigned.
- NADH(2-) + CO(2) + D-ribulose 5-phosphate(2-) ⇌ 6-phosphonatooxy-D-gluconate + NAD(+) in the intracellular. MNXR22552_i (EC 1.1.1.-), no gene assigned.
- CoA + 2-oxoglutarate + NAD(+) ⇌ NADH(2-) + CO(2) + succinyl-CoA in the intracellular. MNXR61625_i, encoded by MetaCyc_GI6U_1572_MONOMER.
- (R)-methylmalonyl-CoA ⇌ succinyl-CoA in the intracellular. MNXR62033_i (EC 5.4.99.2), encoded by MetaCyc_GI6U_710_MONOMER or MetaCyc_GI6U_952_MONOMER.
- CoA + 3-oxoadipyl-CoA(5-) ⇌ acetyl-CoA(4-) + succinyl-CoA in the intracellular. MNXR63213_i (EC 2.3.1.174), encoded by MetaCyc_GI6U_1354_MONOMER.
- ADP + phosphate + succinyl-CoA ⇌ CoA + succinate(2-) + ATP in the intracellular. MNXR64187_i (EC 6.2.1.5), encoded by MetaCyc_GI6U_1397_MONOMER or MetaCyc_GI6U_1398_MONOMER.
- H(+) + succinate(2-) + cystathionine ⇌ L-cysteine zwitterion + O-succinyl-L-homoserinate(1-) in the intracellular. R02508 (EC 2.5.1.48), encoded by Mrub_0072.
- H(+) + thioredoxin + trioxidosulfanidosulfate(1-) + O-acetyl-L-serine zwitterion ⇌ thioredoxin disulfide + acetate + L-cysteine zwitterion + HSO(3)(-) in the intracellular. O3-acetyl-L-serine:thiosulfate 2-amino-2-carboxyethyltransferase (reducing, L-cysteine-forming) (EC 2.5.1.47, 2.5.1.49, 4.2.99.8), encoded by Mrub_1655 or Mrub_0481 or Mrub_1708.
- citrate ⇌ acetate + oxaloacetate in the intracellular. citrate oxaloacetate-lyase (forming acetate from the pro-S carboxymethyl group of citrate) (EC 4.1.3.6), encoded by Mrub_1726.
- H(+) + acetate + L-methionine zwitterion ⇌ methanethiol + O-acetyl-L-homoserine zwitterion in the intracellular. O-acetyl-L-homoserine:methanethiol 3-amino-3-carboxypropyltransferase (EC 2.5.1.49, 4.2.99.10), encoded by MetaCyc_GI6U_1162_MONOMER or MetaCyc_GI6U_490_MONOMER or MetaCyc_GI6U_1749_MONOMER.
- 1-methylthio-xylulose 5-phosphate: C6H11O7PS + 2 H(+) ⇌ 1-deoxy-D-xylulose 5-phosphate(2-) + methanethiol in the intracellular. RXN-14007, encoded by MetaCyc_GI6U_919_MONOMER.
- 4-methyl-5-(2-phosphonatooxyethyl)thiazole(2-) ⇌ C15815 + 1-deoxy-D-xylulose 5-phosphate(2-) + L-tyrosine zwitterion in the intracellular. R07464, encoded by Mrub_2043.
- 2-iminoacetate + C15815 + L-tyrosine zwitterion ⇌ 4-methyl-5-(2-phosphonatooxyethyl)thiazole(2-) in the intracellular. R07465, encoded by Mrub_2043.
- 2-iminoacetate + 1-deoxy-D-xylulose 5-phosphate(2-) + a thiocarboxy-adenylated-[ThiS-Protein] ⇌ a ThiS sulfur-carrier protein + 2 H2O + (R,Z)- 2-(2-carboxy-4-methylthiazol-5(2H)-ylidene)ethyl phosphate in the intracellular. MNXR24802_i (EC 2.8.1.10), no gene assigned.
- diphosphate(3-) + a carboxy-adenylated-[ThiS sulfur-carrier protein] ⇌ a ThiS sulfur-carrier protein + ATP in the intracellular. MNXR24017_i (EC 2.7.7.73), no gene assigned.
- 2 H(+) + 2-Methyl-4-amino-5-hydroxymethylpyrimidine diphosphate + (R,Z)- 2-(2-carboxy-4-methylthiazol-5(2H)-ylidene)ethyl phosphate ⇌ diphosphate(3-) + CO(2) + thiamine(1+) monophosphate(2-) in the intracellular. MNXR62641_i (EC 2.5.1.3), encoded by MetaCyc_GI6U_2085_MONOMER.
- 2 H(+) + 2-Methyl-4-amino-5-hydroxymethylpyrimidine diphosphate + 2-(2-carboxy-4-methylthiazol-5-yl)ethyl phosphate ⇌ diphosphate(3-) + CO(2) + thiamine(1+) monophosphate(2-) in the intracellular. MNXR62640_i (EC 2.5.1.3), encoded by MetaCyc_GI6U_2085_MONOMER.
- 2 H(+) + 2 ferrocytochrome b-561 + CO(2) ⇌ 2 ferricytochrome b-561 + H2O + carbon monoxide in the intracellular. MNXR61462_i (EC 1.2.2.4), encoded by MetaCyc_GI6U_1409_MONOMER or MetaCyc_GI6U_1410_MONOMER.
- H(+) + CO(2) + reduced ferredoxin ⇌ oxidized ferredoxin + H2O + carbon monoxide in the intracellular. MNXR57132_i (EC 1.2.7.4), encoded by MetaCyc_GI6U_1409_MONOMER or MetaCyc_GI6U_1410_MONOMER.
- 3 H(+) + 5'-deoxyadenosine + formate + L-methionine zwitterion + 4-amino-2-methyl-5-phosphonatomethylpyrimidine(2-) + carbon monoxide ⇌ S-adenosyl-L-methionine + 5-amino-1-(5-phosphonato-D-ribosyl)imidazol-3-ium in the intracellular. MNXR57577_i (EC 4.1.99.17), encoded by MetaCyc_GI6U_2089_MONOMER.
- S-adenosyl-L-homocysteine + cobalt-precorrin-5A ⇌ S-adenosyl-L-methionine + cobalt-precorrin-4 in the intracellular. MNXR37817_i (EC 2.1.1.133), encoded by MetaCyc_GI6U_871_MONOMER.
- H(+) + S-adenosyl-L-methionine + cobalt-precorrin-3 ⇌ S-adenosyl-L-homocysteine + cobalt-precorrin-4 in the intracellular. MNXR37816_i (EC 2.1.1.131), encoded by MetaCyc_GI6U_871_MONOMER.
- H(+) + S-adenosyl-L-homocysteine + cobalt-precorrin-3 ⇌ S-adenosyl-L-methionine + cobalt-precorrin-2 in the intracellular. MNXR37815_i (EC 2.1.1.151), encoded by MetaCyc_GI6U_871_MONOMER.
- H(+) + S-adenosyl-L-homocysteine + tRNA containing 5-methylaminomethyl-2-thiouridylate ⇌ S-adenosyl-L-methionine + a tRNA containing 5-aminomethyl-2-thiouridine in the intracellular. S-adenosyl-L-methionine:tRNA 5-methylaminomethyl-2-thiouridine methyltransferase (EC 2.1.1.61), encoded by MetaCyc_GI6U_2609_MONOMER.
- H(+) + DNA-6-Methyl-Amino-Purines + S-adenosyl-L-homocysteine ⇌ DNA-Adenines + S-adenosyl-L-methionine in the intracellular. R02961 (EC 2.1.1.72), encoded by MetaCyc_GI6U_130_MONOMER or MetaCyc_GI6U_591_MONOMER or MetaCyc_GI6U_849_MONOMER or MetaCyc_GI6U_1500_MONOMER or MetaCyc_GI6U_2498_MONOMER.
- H(+) + S-adenosyl-L-homocysteine + N1-methylguanine9 in tRNA ⇌ guanine9 in tRNA + S-adenosyl-L-methionine in the intracellular. MNXR57541_i (EC 2.1.1.221), encoded by MetaCyc_GI6U_1033_MONOMER.
- H(+) + S-adenosyl-L-homocysteine + N1-methylguanine37 in tRNA ⇌ guanine37 in tRNA + S-adenosyl-L-methionine in the intracellular. MNXR57540_i (EC 2.1.1.228), encoded by MetaCyc_GI6U_1033_MONOMER.
- H(+) + S-adenosyl-L-homocysteine + ubiquinol-8 ⇌ S-adenosyl-L-methionine + 3-demethylubiquinol-8 in the intracellular. MNXR1632_i (EC 2.1.1.64), encoded by MetaCyc_GI6U_2346_MONOMER.
- S-adenosyl-L-homocysteine + N7-methylguanine46 in tRNA ⇌ guanine46 in tRNA + S-adenosyl-L-methionine in the intracellular. MNXR24845_i (EC 2.1.1.33), encoded by MetaCyc_GI6U_483_MONOMER.
- S-adenosyl-L-homocysteine + a methylated methyl acceptor ⇌ S-adenosyl-L-methionine + a demethylated methyl acceptor in the intracellular. MNXR49698_i (EC 2.1.1.-), no gene assigned.
- 2 H(+) + an epoxyqueuosine34 in tRNA + adenine + L-methionine zwitterion ⇌ a 7-aminomethyl-7-deazaguanosine34 in tRNA + S-adenosyl-L-methionine in the intracellular. MNXR24120_i (EC 2.4.99.17), encoded by MetaCyc_GI6U_684_MONOMER.
- 7-ammoniomethyl-7-deazaguanine + a guanine34 in tRNA ⇌ a 7-aminomethyl-7-deazaguanosine34 in tRNA + guanine in the intracellular. MNXR63854_i (EC 2.4.2.29), encoded by MetaCyc_GI6U_2521_MONOMER.
- H(+) + queuine + a guanine34 in tRNA ⇌ guanine + queuosine at position 34 of a tRNA in the intracellular. MNXR62085_i (EC 2.4.2.29), encoded by MetaCyc_GI6U_2521_MONOMER.
- an epoxyqueuosine34 in tRNA ⇌ queuosine at position 34 of a tRNA in the intracellular. MNXR49556_i, encoded by MetaCyc_GI6U_1163_MONOMER.
- H2O + guanosine ⇌ aldehydo-D-ribose + guanine in the intracellular. MNXR24172_i (EC 3.2.2.1), no gene assigned.
- H2O + cytidine ⇌ aldehydo-D-ribose + cytosine in the intracellular. MNXR5507_i (EC 3.2.2.-), no gene assigned.
- H2O + uridine ⇌ uracil + aldehydo-D-ribose in the intracellular. MNXR6175_i (EC 3.2.2.3), encoded by MetaCyc_GI6U_202_MONOMER.
- H(+) + ADP + D-ribose 5-phosphate ⇌ aldehydo-D-ribose + ATP in the intracellular. MNXR62118_i (EC 2.7.1.15), encoded by MetaCyc_GI6U_201_MONOMER.
- H(+) + H2O + pyrimidine nucleoside ⇌ aldehydo-D-ribose + pyrimidine nucleobase in the intracellular. MNXR62121_i (EC 3.2.2.8), encoded by MetaCyc_GI6U_202_MONOMER.
- beta-D-ribose ⇌ aldehydo-D-ribose in the intracellular. MNXR24255_i, no gene assigned.
- H(+) + S-adenosyl-L-homocysteine + a DNA-N4-methylcytosine ⇌ DNA-Cytosines + S-adenosyl-L-methionine in the intracellular. MNXR61481_i (EC 2.1.1.113), encoded by MetaCyc_GI6U_130_MONOMER.
- H(+) + a 2'-O-methylguanosine18 in tRNA + S-adenosyl-L-homocysteine ⇌ S-adenosyl-L-methionine + a guanosine18 in tRNA in the intracellular. MNXR56999_i (EC 2.1.1.34), encoded by MetaCyc_GI6U_26_MONOMER or MetaCyc_GI6U_1110_MONOMER or MetaCyc_GI6U_198_MONOMER.
- S-adenosyl-L-homocysteine + a protein c-terminal s-farnesyl-l-cysteine methyl ester ⇌ S-adenosyl-L-methionine + a protein c-terminal S-farnesyl-L-cysteine in the intracellular. MNXR19339_i (EC 2.1.1.100), encoded by MetaCyc_GI6U_1947_MONOMER.
- 5'-deoxy-5'-fluoroadenosine + L-methionine zwitterion ⇌ S-adenosyl-L-methionine + fluoride in the intracellular. S-adenosyl-L-methionine:fluoride adenosyltransferase (EC 2.5.1.63), no gene assigned.
- H(+) + S-adenosyl-L-homocysteine + H2O ⇌ NH4(+) + S-inosyl-L-homocysteine zwitterion in the intracellular. S-Adenosyl-L-homocysteine aminohydrolase (EC 3.5.4.28), encoded by MetaCyc_GI6U_1784_MONOMER.
- H(+) + H(+) + 3-ureido-isobutyrate + H2O ⇌ CO(2) + NH4(+) + (R)-3-aminoisobutyric acid zwitterion in the intracellular. MNXR55115_i (EC 3.5.1.6), encoded by MetaCyc_GI6U_70_MONOMER.
- CO(2) + NH4(+) + an L-amino acid ⇌ N-carbamoyl-L-amino acid + H2O in the intracellular. N-carbamoyl-L-amino acid amidohydrolase (EC 3.5.1.87), encoded by MetaCyc_GI6U_1418_MONOMER.
- H(+) + 2-carboxyl-cerotoyl-CoA ⇌ hexacosanoyl-CoA + CO(2) in the intracellular. MNXR64061_i (EC 6.4.1.3), encoded by MetaCyc_GI6U_2406_MONOMER.
- H(+) + pyruvate + a [pyruvate dehydrogenase E2 protein] N6-lipoyl-L-lysine ⇌ CO(2) + a [pyruvate dehydrogenase E2 protein] N6-S-acetyldihydrolipoyl-L-lysine in the intracellular. MNXR24112_i (EC 1.2.4.1), encoded by MetaCyc_GI6U_485_MONOMER or MetaCyc_GI6U_1552_MONOMER or MetaCyc_GI6U_2365_MONOMER.
- Thiamine diphosphate + a [pyruvate dehydrogenase E2 protein] N6-S-acetyldihydrolipoyl-L-lysine ⇌ a [pyruvate dehydrogenase E2 protein] N6-lipoyl-L-lysine + 2-Hydroxyethyl-ThPP in the intracellular. MNXR62612_i, encoded by MetaCyc_GI6U_485_MONOMER or MetaCyc_GI6U_1552_MONOMER or MetaCyc_GI6U_2365_MONOMER.
- pyruvate + 2-Hydroxyethyl-ThPP ⇌ H(+) + 2-acetyllactate + Thiamine diphosphate in the intracellular. 2-Acetolactate pyruvate-lyase (carboxylating) (EC 2.2.1.6), encoded by Mrub_1908 or Mrub_1909.
- H(+) + AMP + Thiamine diphosphate ⇌ ATP + thiamine(1+) in the intracellular. MNXR57101_i (EC 2.7.6.2), encoded by MetaCyc_GI6U_695_MONOMER.
- H2O + thiamine(1+) monophosphate(2-) ⇌ thiamine(1+) + phosphate in the intracellular. MNXR5047_i (EC 3.1.3.2), encoded by MetaCyc_GI6U_2415_MONOMER.
- (S)-3-methyl-2-oxovalerate + an [apo BCAA dehydrogenase E2 protein] N6-lipoyl-L-lysine ⇌ [lipoamide acyltransferase] N6-S-[2-methylbutanoyl]dihydrolipoyl-L-lysine + CO(2) in the intracellular. MNXR20554_i (EC 1.2.4.4), encoded by MetaCyc_GI6U_1553_MONOMER or MetaCyc_GI6U_2364_MONOMER.
- 2-methylbutanoyl-CoA + an [apo BCAA dehydrogenase E2 protein] N6-dihydrolipoyl-L-lysine ⇌ [lipoamide acyltransferase] N6-S-[2-methylbutanoyl]dihydrolipoyl-L-lysine + CoA in the intracellular. MNXR37192_i (EC 2.3.1.168), no gene assigned.
- CoA + CO(2) + a 3-oxo-behenoyl-[acp] ⇌ icosanoyl-CoA(4-) + a malonyl-[acp] in the intracellular. MNXR24531_i (EC 2.3.1.41), encoded by MetaCyc_GI6U_687_MONOMER.
- H(+) + holo-[acyl-carrier protein] + malonyl-CoA ⇌ CoA + a malonyl-[acp] in the intracellular. MNXR62017_i (EC 2.3.1.39), encoded by MetaCyc_GI6U_677_MONOMER.
- CO(2) + a 3-oxo-palmitoyl-[acp] + holo-[acyl-carrier protein] ⇌ a myristoyl-[acp] + a malonyl-[acp] in the intracellular. MNXR37885_i (EC 2.3.1.41), no gene assigned.
- H(+) + NADH(2-) + a trans tetradec-2-enoyl-[acp] ⇌ a myristoyl-[acp] + NAD(+) in the intracellular. MNXR23953_i (EC 1.3.1.9), no gene assigned.
- 5,6,7,8-tetrahydrobiopterin + NAD(+) ⇌ H(+) + NADH(2-) + 7,8-dihydrobiopterin in the intracellular. MNXR37719_i (EC 1.5.1.-), no gene assigned.
- 4a-hydroxytetrahydrobiopterin ⇌ H2O + 7,8-dihydrobiopterin in the intracellular. MNXR37718_i (EC 4.2.1.96), encoded by MetaCyc_GI6U_1573_MONOMER.
- H(+) + NADH(2-) + lipoamide ⇌ (R)-dihydrolipoamide + NAD(+) in the intracellular. Dihydrolipoamide:NAD+ oxidoreductase (EC 1.8.1.4), encoded by MetaCyc_GI6U_1570_MONOMER or MetaCyc_GI6U_2367_MONOMER.
- H(+) + NADH(2-) + a [2-oxoglutarate dehydrogenase E2 protein] N6-lipoyl-L-lysine ⇌ a [2-oxoglutarate dehydrogenase E2 protein] N6-dihydrolipoyl-L-lysine + NAD(+) in the intracellular. MNXR22917_i (EC 1.8.1.4), encoded by MetaCyc_GI6U_1570_MONOMER or MetaCyc_GI6U_2367_MONOMER.
- H(+) + NADH(2-) + a [lipoyl-carrier protein] N6-lipoyl-L-lysine ⇌ a [lipoyl-carrier protein] N6-dihydrolipoyl-L-lysine + NAD(+) in the intracellular. MNXR61473_i (EC 1.8.1.4), encoded by MetaCyc_GI6U_1570_MONOMER or MetaCyc_GI6U_2367_MONOMER.
- H(+) + NADH(2-) + a [glycine-cleavage complex H protein] N6-lipoyl-L-lysine ⇌ a [glycine-cleavage complex H protein] N6-dihydrolipoyl-L-lysine + NAD(+) in the intracellular. MNXR23378_i (EC 1.8.1.4), no gene assigned.
- a [glycine-cleavage complex H protein] N6-aminomethyldihydrolipoyl-L-lysine + (6S)-5,6,7,8-tetrahydrofolate ⇌ a [glycine-cleavage complex H protein] N6-dihydrolipoyl-L-lysine + NH4(+) + (6R)-5,10-methylenetetrahydrofolate in the intracellular. MNXR20390_i (EC 2.1.2.10), encoded by MetaCyc_GI6U_1753_MONOMER.
- H(+) + a tRNA containing 5-methyluridine54 + (6S)-5,6,7,8-tetrahydrofolate + FAD ⇌ (6R)-5,10-methylenetetrahydrofolate + FADH2 + a tRNA uridine54 in the intracellular. MNXR61490_i (EC 2.1.1.74), encoded by MetaCyc_GI6U_1616_MONOMER.
- (6R)-5,10-methylenetetrahydrofolate + H2O ⇌ formaldehyde + (6S)-5,6,7,8-tetrahydrofolate in the intracellular. R09093, no gene assigned.
- (6S)-5,6,7,8-tetrahydrofolate + N-formylmethionyl-tRNA(fMet) ⇌ 10-formyltetrahydrofolate(2-) + L-methionyl-tRNA(fMet) in the intracellular. MNXR62026_i (EC 2.1.2.9), encoded by MetaCyc_GI6U_2227_MONOMER.
- 5-methyltetrahydrofolate(2-) + a [Co(I) corrinoid Fe-S protein] ⇌ (6S)-5,6,7,8-tetrahydrofolate + a [methyl-Co(III) corrinoid Fe-S protein] in the intracellular. MNXR20546_i (EC 2.1.1.258), no gene assigned.
- CoA + a [methyl-Co(III) corrinoid Fe-S protein] + carbon monoxide ⇌ acetyl-CoA(4-) + a [Co(I) corrinoid Fe-S protein] in the intracellular. MNXR61853_i (EC 2.3.1.169), no gene assigned.
- CoA + 3-oxo-5,6-dehydrosuberyl-CoA ⇌ acetyl-CoA(4-) + 2,3-dehydroadipyl-CoA in the intracellular. MNXR63950_i (EC 2.3.1.16, 2.3.1.n11), encoded by MetaCyc_GI6U_1354_MONOMER.
- H2O + 2,3-dehydroadipyl-CoA ⇌ 3-hydroxyadipyl-CoA in the intracellular. MNXR63951_i (EC 4.2.1.17), encoded by MetaCyc_GI6U_1246_MONOMER or MetaCyc_GI6U_1838_MONOMER or MetaCyc_GI6U_1839_MONOMER or MetaCyc_GI6U_2158_MONOMER or MetaCyc_GI6U_2797_MONOMER.
- 3 H(+) + acetyl-CoA(4-) + 3-hydroxyadipyl-CoA ⇌ CoA + 2-[(1R,6S)-1,6-dihydroxycyclohexa-2,4-dien-1-yl]acetyl-coA + 2 H2O in the intracellular. MNXR55229_i, encoded by MetaCyc_GI6U_1246_MONOMER or MetaCyc_GI6U_1838_MONOMER or MetaCyc_GI6U_1839_MONOMER or MetaCyc_GI6U_2158_MONOMER or MetaCyc_GI6U_2797_MONOMER.